One subsystem of AGORA2 Escherichia coli O104 H4 str 11 02033 1, a genome-scale metabolic model of Escherichia coli O104 H4 str 11 02033 1, version 2.01: 23 reactions and 44 genes.

reaction | equation | compartment | EC | gene rule | PMID
Aminoacetone:Oxygen Oxidoreductase (Deaminating) (Flavin-Containing) | ammonioacetone + H2O + O2 => Hydrogen peroxide + methylglyoxal + Ammonium | cytosol | 1.4.3.21, 1.4.3.4, 1.4.3.6 | BAE60_RS07425 | -
O3-Acetyl-L-serine acetate-lyase (adding 3,4-dihydroxypyridin-1-yl) | 3,4-Dihydroxypyridine + O-Acetyl-L-serine <=> 3-(3,4-Dihydroxypyridin-1-yl)-L-alanine + Acetate + 2 H+ | cytosol | - | BAE60_RS26510 or WP_001034031.1 | -
aspartate kinase, irreversible | L-aspartate + ATP => 4-Phospho-L-aspartate + ADP | cytosol | - | 1240769.3.2670.peg or 1240769.3.2754.peg or 1240769.3.3307.peg | -
aspartate-semialdehyde dehydrogenase | L-Aspartate 4-semialdehyde + NADP+ + phosphate <=> 4-Phospho-L-aspartate + H+ + NADPH | cytosol | 1.2.1.11 | 1240769.3.2026_2.peg or 1240769.3.337_2.peg | -
choline dehydrogenase | Choline + NAD+ => betaine aldehyde + H+ + NADH | cytosol | 1.1.1.-, 1.1.1.1 | BAE60_RS18110 or (BAE60_RS28800 or BAE60_RS06450 or BAE60_RS18205 or BAE60_RS07865 or WP_001386983.1 or BAE60_RS11020 or BAE60_RS15620 or WP_000061766.1 or WP_000737352.1 or BAE60_RS12880) | -
betaine-aldehyde dehydrogenase | betaine aldehyde + H2O + NAD+ => glycine betaine + 2 H+ + NADH | cytosol | 1.2.1.8 | BAE60_RS18115 | -
betaine-aldehyde dehydrogenase | betaine aldehyde + H2O + NADP+ => glycine betaine + 2 H+ + NADPH | cytosol | 1.2.1.8 | BAE60_RS18115 | -
homoserine dehydrogenase (NADH) | L-homoserine + NAD+ <=> L-Aspartate 4-semialdehyde + H+ + NADH | cytosol | 1.1.1.3 | 1240769.3.2670_1.peg or 1240769.3.3307_1.peg | -
homoserine dehydrogenase (NADPH) | L-homoserine + NADP+ <=> L-Aspartate 4-semialdehyde + H+ + NADPH | cytosol | 1.1.1.3 | 1240769.3.2670.peg or 1240769.3.3307.peg | -
homoserine kinase | ATP + L-homoserine => ADP + H+ + O-phosphonato-L-homoserine(2-) | cytosol | 2.7.1.39 | 1240769.3.3308_6.peg | -
Threonine Synthase | H2O + O-phosphonato-L-homoserine(2-) => phosphate + L-threonine | cytosol | 4.2.3.1 | 1240769.3.3309.peg | -
Threonine aldolase | L-threonine => Acetaldehyde + Glycine | cytosol | - | 1240769.3.4256.peg | -
glycine-cleavage complex | Glycine + H+ + Lipoylprotein => S-Aminomethyldihydrolipoylprotein + CO2 | cytosol | 1.4.4.2 | BAE60_RS04675 | -
glycine cleavage complex | S-Aminomethyldihydrolipoylprotein + 5,6,7,8-Tetrahydrofolate => Dihydrolipolprotein + 5,10-Methylenetetrahydrofolate + Ammonium | cytosol | 2.1.2.10 | (BAE60_RS04685 and BAE60_RS04680) or (BAE60_RS02610 or WP_001028614.1 or WP_000173474.1) | -
glycine-cleavage complex | Dihydrolipolprotein + NAD+ => H+ + Lipoylprotein + NADH | cytosol | 1.8.1.4 | BAE60_RS17015 or (BAE60_RS04675 and BAE60_RS04680) or (unknown gene and BAE60_RS04680 and unknown gene) | -
Glycine Hydroxymethyltransferase, Reversible | L-serine + 5,6,7,8-Tetrahydrofolate <=> Glycine + H2O + 5,10-Methylenetetrahydrofolate | cytosol | 2.1.2.1 | 1240769.3.596.peg | -
glycine C-acetyltransferase | Acetyl-CoA + Glycine <=> L-2-amino-3-oxobutanoic acid + CoA | cytosol | 2.3.1.29 | 1240769.3.1149_5.peg or 1240769.3.2272_4.peg | -
L-threonine dehydrogenase | NAD+ + L-threonine => L-2-amino-3-oxobutanoic acid + H+ + NADH | cytosol | 1.1.1.103 | 1240769.3.2271.peg | -
L-Threonine Deaminase | L-threonine => 2-Oxobutanoate + Ammonium | cytosol | 4.3.1.19 | 1240769.3.1290_2.peg or 1240769.3.2492_3.peg | -
O-carbamoyl-L-serine ammonia-lyase (decarboxylating; pyruvate-forming) | H2O + H+ + O-Carbamoyl-L-serine <=> CO2 + 2 Ammonium + Pyruvate | cytosol | - | WP_000626410.1 | -
Phosphoserine Transaminase | 3-phosphonatooxypyruvate(3-) + L-glutamate => 2-Oxoglutarate + O-Phospho-L-serine | cytosol | 2.6.1.52 | 1240769.3.4294_2.peg | -
Phosphoserine Phosphatase (L-Serine) | H2O + O-Phospho-L-serine => phosphate + L-serine | cytosol | 3.1.3.3 | 1240769.3.3289_4.peg or 1240769.3.605_6.peg | -
d_Serine deaminase | D-serine => Ammonium + Pyruvate | cytosol | 4.3.1.18 | BAE60_RS01960 or WP_000426433.1 | -

Genes: BAE60_RS07425, BAE60_RS26510, WP_001034031.1, 1240769.3.2026_2.peg, 1240769.3.337_2.peg, 1240769.3.2670.peg, 1240769.3.2754.peg, 1240769.3.3307.peg, BAE60_RS18115, BAE60_RS18110, BAE60_RS28800, BAE60_RS06450, BAE60_RS18205, BAE60_RS07865, WP_001386983.1, BAE60_RS11020, BAE60_RS15620, WP_000061766.1, WP_000737352.1, BAE60_RS12880, BAE60_RS04675, BAE60_RS04685, BAE60_RS04680, BAE60_RS02610, WP_001028614.1, WP_000173474.1, BAE60_RS17015, 1240769.3.596.peg, 1240769.3.1149_5.peg, 1240769.3.2272_4.peg, 1240769.3.2670_1.peg, 1240769.3.3307_1.peg, 1240769.3.3308_6.peg, WP_000626410.1, 1240769.3.4294_2.peg, 1240769.3.3289_4.peg, 1240769.3.605_6.peg, BAE60_RS01960, WP_000426433.1, 1240769.3.4256.peg, 1240769.3.2271.peg, 1240769.3.1290_2.peg, 1240769.3.2492_3.peg, 1240769.3.3309.peg

Subsystem: Glycine, serine, alanine, and threonine metabolism